One subsystem of AGORA2 Escherichia coli TW14301, a genome-scale metabolic model of Escherichia coli TW14301, version 2.01: 8 reactions and 9 genes.

1. Galactitol-1-phosphate dehydrogenase, EC 1.1.1.251
   Galactitol 1-phosphate + NAD+ ⇌ H+ + NADH + D-Tagatose 6-phosphate  (cytosol)
   Genes: ECTW14301_RS11580
   MetaNetX MNXR2713

2. b-galactosidase, EC 3.2.1.23
   H2O + Lactose → D-Galactose + D-glucose  (cytosol)
   Genes: ECTW14301_RS22280
   MetaNetX MNXR93705

3. Galactokinase, EC 2.7.1.6
   ATP + D-Galactose → ADP + D-galactopyranose 1-phosphate + H+  (cytosol)
   Genes: ECTW14301_RS20365
   MetaNetX MNXR32659

4. Galactose-1-Phosphate Uridylyltransferase, EC 2.7.7.10, 2.7.7.64
   D-galactopyranose 1-phosphate + H+ + UTP ⇌ Diphosphate + UDP-D-galactose(2-)  (cytosol)
   Genes: ECTW14301_RS20360
   Rhea 14212; KEGG R00502; MetaNetX MNXR100014

5. UDPglucose 4-Epimerase, EC 5.1.3.2
   UDPglucose ⇌ UDP-D-galactose(2-)  (cytosol)
   Genes: ECTW14301_RS20355 or ECTW14301_RS11985
   KEGG R00291; MetaNetX MNXR105057

6. UDPglucose-Hexose-1-Phosphate Uridylyltransferase, EC 2.7.7.12
   D-galactopyranose 1-phosphate + UDPglucose ⇌ D-Glucose 1-phosphate + UDP-D-galactose(2-)  (cytosol)
   KEGG R00955; MetaNetX MNXR105090

7. UTP-Glucose-1-Phosphate Uridylyltransferase, EC 2.7.7.9
   D-Glucose 1-phosphate + H+ + UTP ⇌ Diphosphate + UDPglucose  (cytosol)
   Genes: ECTW14301_RS11990 or ECTW14301_RS16545
   MetaNetX MNXR69105

8. Tagatose-bisphosphate aldolase, EC 4.1.2.40
   D-Tagatose 1,6-biphosphate ⇌ Dihydroxyacetone phosphate + Glyceraldehyde 3-phosphate  (cytosol)
   Genes: ECTW14301_RS06475
   MetaNetX MNXR51075

Genes: ECTW14301_RS20365, ECTW14301_RS20360, ECTW14301_RS11990, ECTW14301_RS16545, ECTW14301_RS11580, ECTW14301_RS22280, ECTW14301_RS06475, ECTW14301_RS20355, ECTW14301_RS11985

Subsystem: Galactose metabolism